blankName (saracardoso/Metabolic_Models): Fructose and mannose metabolism
Organism: Homo sapiens
17 reactions and 27 genes.

reaction | equation | compartment | EC | gene rule | PMID
MAR00454 | ATP + glyceraldehyde -> ADP + GAP + H+ | cytosol | 2.7.1.28 | - | 12125098 Closed in the default model.
MAR04315 | D-glucitol + NAD+ <-> fructose + H+ + NADH | cytosol | 1.1.1.14 | SORD | -
MAR04319 | ATP + fructose -> ADP + fructose-6-phosphate + H+ | cytosol | 2.7.1.1 | HKDC1 or HK1 or HK2 or HK3 | 16906315, 7061426, 7150652, 8717435 Closed in the default model.
MAR04297 | ATP + fructose-6-phosphate -> ADP + fructose-2,6-bisphosphate + H+ | cytosol | 2.7.1.105 | PFKFB4 or PFKFB2 or PFKFB1 or PFKFB3 | 7506254, 7688733 Closed in the default model.
MAR04706 | fructose-2,6-bisphosphate + H2O -> fructose-6-phosphate + Pi | cytosol | 3.1.3.46, 3.1.3.11 | TIGAR or DLX4 or PFKFB4 or PFKFB2 or PFKFB1 or PFKFB3 | 11245921, 12379646, 15170386, 15581487, 16316985, 2837207 Closed in the default model.
MAR04383 | fructose-6-phosphate <-> mannose-6-phosphate | cytosol | 5.3.1.8 | MPI | 10571009, 12231825, 15033941, 2085314, 7702210, 8381960
MAR04385 | mannose-6-phosphate -> mannose-1-phosphate | cytosol | 5.4.2.8 | POLR3H or PMM1 or PMM2 | 10593562, 12889654, 15361947
MAR04386 | GDP + H+ + mannose-1-phosphate -> GDP-mannose + Pi | cytosol | 2.7.7.22, 2.7.7.13 | GMPPA or RNF123 or GMPPB or AMIGO3 | 13876695
MAR04399 | GDP-mannose -> GDP-4-dehydro-6-deoxy-D-mannose + H2O | cytosol | 4.2.1.47 | GMDS | 9893952
MAR04400 | GDP-4-dehydro-6-deoxy-D-mannose + H+ + NADH -> GDP-L-fucose + NAD+ | cytosol | 1.1.1.271 | GFUS | 10410995, 2428310, 9603974
MAR04401 | GDP-L-fucose + PPi <-> GTP + H+ + L-fucose-1-phosphate | cytosol | 2.7.7.30 | TNNI3K or FPGT or FPGT-TNNI3K | 5646162, 6251080
MAR04402 | 6-deoxy-L-galactose + ATP <-> ADP + H+ + L-fucose-1-phosphate | cytosol | 2.7.1.52 | FCSK | 12056818, 12413479
MAR08768 | GDP-4-dehydro-6-deoxy-D-mannose + H+ + NADPH -> GDP-L-fucose + NADP+ | cytosol | 1.1.1.271 | GFUS | -
MAR04387 | GTP + H+ + mannose-1-phosphate -> GDP-mannose + PPi | cytosol | 2.7.7.13 | GMPPA or GMPPB or AMIGO3 | 10025667, 8549746, 9451026
MAR04316 | D-glucitol + NADP+ -> glucose + H+ + NADPH | cytosol | 1.1.1.21 | AKR1B1 or AKR1B10 | - Closed in the default model.
MAR02779: Aldehyde Reductase | D-glucitol + NAD+ <-> glucose + H+ + NADH | cytosol | 1.1.1.21 | - | 9537432
MAR04490 | ATP + mannose -> ADP + H+ + mannose-6-phosphate | cytosol | 2.7.1.1 | HKDC1 or HK1 or HK2 or HK3 | 16906315, 7061426, 7150652, 8717435 Closed in the default model.

Genes: PFKFB4, PFKFB2, PFKFB1, PFKFB3, SORD, AKR1B1, AKR1B10, HKDC1, HK1, HK2, HK3, MPI, POLR3H, PMM1, PMM2, GMPPA, RNF123, GMPPB, AMIGO3, GMDS, GFUS, TNNI3K, FPGT, FPGT-TNNI3K, FCSK, TIGAR, DLX4